Fatty Acid Degradation in Coprococcus sp. 2789STDY5608819 / [Clostridium] sp. CAG:264 (metagenomic species pangenome msp_0133)
Subsystem of Gut microbiome atlas model msp_0133, a genome-scale metabolic model of Coprococcus sp. 2789STDY5608819 / [Clostridium] sp. CAG:264 (metagenomic species pangenome msp_0133). It holds 8 reactions.
The model file names no subsystems; reactions are grouped by the subsystem or pathway that their identifiers have in BiGG, VMH, KEGG or MetaCyc, so a group may be only a fragment of its pathway.

- CoA + Acetoacetyl-CoA → 2 Acetyl-CoA in the cytosol. Acetyl-CoA:acetyl-CoA C-acetyltransferase (EC 2.3.1.16, 2.3.1.9), no gene assigned.
- NADH + H+ + Acetoacetyl-CoA → NAD + (S)-3-Hydroxybutyryl-CoA in the cytosol. (S)-3-Hydroxybutanoyl-CoA:NAD+ oxidoreductase (EC 1.1.1.35, 1.1.1.211), no gene assigned.
- (S)-3-Hydroxybutyryl-CoA ⇌ H2O + Crotonyl-CoA in the cytosol. (S)-3-Hydroxybutanoyl-CoA hydro-lyase (EC 4.2.1.17), no gene assigned.
- Crotonyl-CoA + FADH2 → FAD + Butyryl-CoA in the cytosol. Butanoyl-CoA:oxygen 2-oxidoreductase (EC 1.3.3.6, 1.3.99.2, 1.3.99.3, 1.3.99.-), no gene assigned.
- CO2 + Crotonyl-CoA + FADH2 → FAD + H+ + Glutaryl-CoA in the cytosol. Glutaryl-CoA:(acceptor) 2,3-oxidoreductase (decarboxylating) (EC 1.3.99.7), no gene assigned.
- FADH2 + (2E)-Hexenoyl-CoA → FAD + Hexanoyl-CoA in the cytosol. Hexanoyl-CoA:(acceptor) 2,3-oxidoreductase (EC 1.3.3.6, 1.3.99.2, 1.3.99.3, 1.3.99.13, 1.3.99.-), no gene assigned.
- NADH + H+ + RCHO → NAD + 1-Alcohol in the cytosol. primary_alcohol:NAD+ oxidoreductase (EC 1.1.1.1, 1.1.1.71), no gene assigned.
- NAD + Reduced rubredoxin ⇌ NADH + H+ + Oxidized rubredoxin in the cytosol. Rubredoxin:NAD+ oxidoreductase (EC 1.18.1.1, 1.18.1.4), no gene assigned.